Phenylalanine metabolism in Sutterella wadsworthensis 3 1 45B
Subsystem of AGORA2 Sutterella wadsworthensis 3 1 45B, a genome-scale metabolic model of Sutterella wadsworthensis 3 1 45B, version 2.01. It holds 12 reactions and 15 genes.

1. L-Arogenate hydro-lyase, EC 4.2.1.51
   L-Arogenate + H+ -> CO2 + H2O + L-phenylalanine  (cytosol)
   Genes: 742821.3.1940_13_12.peg
   MetaNetX MNXR8552

2. Phenylalanine Transaminase, EC 2.6.1.1, 2.6.1.42, 2.6.1.5, 2.6.1.57, 2.6.1.58, 2.6.1.9
   2-Oxoglutarate + L-phenylalanine <-> L-glutamate + keto-phenylpyruvate  (cytosol)
   Genes: 742821.3.1191_20.peg or 742821.3.2260_16.peg or 742821.3.917_17_20.peg or 742821.3.917_17_20.peg
   Rhea 25155; KEGG R00694; MetaNetX MNXR102631

3. 3-deoxy-D-arabino-heptulosonate 7-phosphate synthetase, EC 4.1.2.15
   D-Erythrose 4-phosphate + H2O + Phosphoenolpyruvate -> 2-Dehydro-3-deoxy-D-arabino-heptonate 7-phosphate + phosphate  (cytosol)
   Genes: 742821.3.peg.60
   MetaNetX MNXR1486

4. 3-dehydroquinate synthase, EC 4.2.3.4
   2-Dehydro-3-deoxy-D-arabino-heptonate 7-phosphate -> 3-Dehydroquinate + phosphate  (cytosol)
   Genes: 742821.3.peg.59
   MetaNetX MNXR1594

5. 3-dehydroquinate dehydratase, irreversible, EC 4.2.1.10
   3-Dehydroquinate -> 3-Dehydroshikimate + H2O  (cytosol)
   Genes: 742821.3.peg.2427 or 742821.3.peg.566
   MetaNetX MNXR55233

6. shikimate dehydrogenase, EC 1.1.1.25
   3-Dehydroshikimate + H+ + NADPH <-> NADP+ + Shikimate  (cytosol)
   Genes: 742821.3.peg.2426 or 742821.3.peg.56
   MetaNetX MNXR55917

7. shikimate kinase, EC 2.7.1.71
   ATP + Shikimate -> ADP + H+ + Shikimate 5-phosphate  (cytosol)
   Genes: 742821.3.187_1.peg or 742821.3.56_10_1.peg
   MetaNetX MNXR4842

8. 3-phosphoshikimate 1-carboxyvinyltransferase, EC 2.5.1.19
   Phosphoenolpyruvate + Shikimate 5-phosphate <-> 5-O-(1-Carboxyvinyl)-3-phosphoshikimate + phosphate  (cytosol)
   Genes: 742821.3.58_6.peg
   MetaNetX MNXR4464

9. chorismate synthase, EC 4.2.3.5
   5-O-(1-Carboxyvinyl)-3-phosphoshikimate -> chorismate + phosphate  (cytosol)
   Genes: 742821.3.57.peg
   MetaNetX MNXR1160

10. chorismate mutase, EC 5.4.99.5
   chorismate -> Prephenate  (cytosol)
   Genes: 742821.3.1151_10_23.peg or 742821.3.56_10_1.peg
   MetaNetX MNXR1159

11. L-arogenate:2-oxoglutarate aminotransferase, EC 2.6.1.57
   L-Arogenate + Oxaloacetate <-> L-aspartate + Prephenate  (cytosol)
   Genes: 742821.3.1191_20.peg or 742821.3.2260_16.peg or 742821.3.917_17_20.peg or 742821.3.917_17_20.peg
   MetaNetX MNXR8691

12. prephenate dehydratase, EC 4.2.1.51
   H+ + Prephenate -> CO2 + H2O + keto-phenylpyruvate  (cytosol)
   Genes: 742821.3.1940_13_12.peg
   MetaNetX MNXR4404

Genes: 742821.3.1940_13_12.peg, 742821.3.1151_10_23.peg, 742821.3.56_10_1.peg, 742821.3.57.peg, 742821.3.peg.60, 742821.3.peg.59, 742821.3.peg.2427, 742821.3.peg.566, 742821.3.1191_20.peg, 742821.3.2260_16.peg, 742821.3.917_17_20.peg, 742821.3.58_6.peg, 742821.3.peg.2426, 742821.3.peg.56, 742821.3.187_1.peg